A KEGG organism pathway
Organism: Staphylococcus saccharolyticus (Prokaryotes > Bacteria > Bacilli > Staphylococcus)
Derived from the reference map by orthology, which does not show that the pathway is active here.

Reaction sequence 1
Step 1: D-Fructose 6-phosphate => D-Glucosamine 6-phosphate. L-Glutamine + D-Fructose 6-phosphate <=> L-Glutamate + D-Glucosamine 6-phosphate (R00768, EC 2.6.1.16). Catalysed by glutamine---fructose-6-phosphate transaminase (isomerizing): glmS (I6I31_00790).
Step 2: D-Glucosamine 6-phosphate => alpha-D-Glucosamine 1-phosphate. alpha-D-Glucosamine 1-phosphate <=> D-Glucosamine 6-phosphate (R02060, EC 5.4.2.10). Catalysed by phosphoglucosamine mutase: I6I31_00795.
Step 3: alpha-D-Glucosamine 1-phosphate => N-Acetyl-alpha-D-glucosamine 1-phosphate. Acetyl-CoA + alpha-D-Glucosamine 1-phosphate <=> CoA + N-Acetyl-alpha-D-glucosamine 1-phosphate (R05332, EC 2.3.1.157). Catalysed by bifunctional UDP-N-acetylglucosamine pyrophosphorylase / glucosamine-1-phosphate N-acetyltransferase: glmU (I6I31_05175).
Step 4: N-Acetyl-alpha-D-glucosamine 1-phosphate => UDP-N-acetyl-alpha-D-glucosamine. UTP + N-Acetyl-alpha-D-glucosamine 1-phosphate <=> Diphosphate + UDP-N-acetyl-alpha-D-glucosamine (R00416, EC 2.7.7.23). Catalysed by bifunctional UDP-N-acetylglucosamine pyrophosphorylase / glucosamine-1-phosphate N-acetyltransferase: glmU.
Step 5: UDP-N-acetyl-alpha-D-glucosamine => UDP-N-acetyl-3-(1-carboxyvinyl)-D-glucosamine. Phosphoenolpyruvate + UDP-N-acetyl-alpha-D-glucosamine <=> UDP-N-acetyl-3-(1-carboxyvinyl)-D-glucosamine + Orthophosphate (R00660, EC 2.5.1.7). Catalysed by UDP-N-acetylglucosamine 1-carboxyvinyltransferase: murA (I6I31_00535), I6I31_00655.
Step 6: UDP-N-acetyl-3-(1-carboxyvinyl)-D-glucosamine => UDP-N-acetylmuramate. UDP-N-acetylmuramate + NAD+ <=> UDP-N-acetyl-3-(1-carboxyvinyl)-D-glucosamine + NADH + H+ (R03191, EC 1.3.1.98). Catalysed by UDP-N-acetylmuramate dehydrogenase: I6I31_06435. Alternatively: UDP-N-acetylmuramate + NADP+ <=> UDP-N-acetyl-3-(1-carboxyvinyl)-D-glucosamine + NADPH + H+ (R03192, EC 1.3.1.98). Catalysed by UDP-N-acetylmuramate dehydrogenase: I6I31_06435.

Reaction sequence 2
Step 1: alpha-D-Glucose => alpha-D-Glucose 6-phosphate. ATP + alpha-D-Glucose <=> ADP + alpha-D-Glucose 6-phosphate (R01786, EC 2.7.1.2). Catalysed by glucokinase: I6I31_09800.
Step 2: alpha-D-Glucose 6-phosphate => D-Glucose 1-phosphate. D-Glucose 1-phosphate <=> alpha-D-Glucose 6-phosphate (R00959, EC 5.4.2.2). Catalysed by phosphoglucomutase: I6I31_07490.
Step 3: D-Glucose 1-phosphate => UDP-glucose. UTP + D-Glucose 1-phosphate <=> Diphosphate + UDP-glucose (R00289, EC 2.7.7.9). Catalysed by UTP--glucose-1-phosphate uridylyltransferase: galU (I6I31_02235).

Reaction sequence 3 (genes listed for only part of it)
Step 1: UDP-N-acetyl-alpha-D-glucosamine => UDP-N-acetyl-2-amino-2-deoxy-D-glucuronate. UDP-N-acetyl-alpha-D-glucosamine + 2 NAD+ + H2O <=> UDP-N-acetyl-2-amino-2-deoxy-D-glucuronate + 2 NADH + 2 H+ (R00421, EC 1.1.1.136). Catalysed by UDP-N-acetyl-D-glucosamine/UDP-N-acetyl-D-galactosamine dehydrogenase: I6I31_03020.
Step 2: UDP-N-acetyl-2-amino-2-deoxy-D-glucuronate <=> UDP-N-acetyl-D-galactosaminuronic acid. Reaction R08706. No gene is listed for this step.
Step 3: From the substrate of step 1: UDP-N-acetyl-alpha-D-glucosamine <=> UDP-N-acetyl-D-galactosamine. Reaction R00418. No gene is listed for this step.
Step 4: UDP-N-acetyl-D-galactosamine => UDP-N-acetyl-D-galactosaminuronic acid. UDP-N-acetyl-D-galactosamine + 2 NAD+ + H2O <=> UDP-N-acetyl-D-galactosaminuronic acid + 2 NADH + 2 H+ (R06894, EC 1.1.1.-). Catalysed by UDP-N-acetyl-D-glucosamine/UDP-N-acetyl-D-galactosamine dehydrogenase: I6I31_03020.

Further reactions
- UDP-N-acetyl-alpha-D-glucosamine => UDP-2-acetamido-4-dehydro-2,6-dideoxyglucose. UDP-N-acetyl-alpha-D-glucosamine <=> UDP-2-acetamido-4-dehydro-2,6-dideoxyglucose + H2O (R10266, EC 4.2.1.135). Catalysed by UDP-N-acetylglucosamine 4,6-dehydratase: I6I31_03055.
- D-Fructose 6-phosphate <=> D-Mannose 6-phosphate. D-Mannose 6-phosphate <=> D-Fructose 6-phosphate (R00772, EC 5.3.1.8). Catalysed by mannose-6-phosphate isomerase: I6I31_00755, manA (I6I31_03230).
- UDP-glucuronate <=> UDP-D-galacturonate (R01385, EC 5.1.3.6). Catalysed by UDP-glucuronate 4-epimerase: I6I31_03025.
- UDP-N-acetyl-alpha-D-glucosamine <=> UDP-N-acetyl-D-mannosamine (R00420, EC 5.1.3.14). Catalysed by UDP-N-acetylglucosamine 2-epimerase (non-hydrolysing): wecB (I6I31_00590).
- alpha-D-Glucose 6-phosphate <=> D-Fructose 6-phosphate (R13199, EC 5.3.1.9). Catalysed by glucose-6-phosphate isomerase: I6I31_07115.

This pathway is Biosynthesis of nucleotide sugars - Staphylococcus saccharolyticus.
KEGG pathway ssac01250
Class: Pathway map

Modules complete in this genome
- UDP-Glc biosynthesis, Glc => UDP-Glc (M00549)
- UDP-GlcNAc biosynthesis, prokaryotes, Fru-6P => UDP-GlcNAc (M00909)
- UDP-MurNAc biosynthesis, Fru-6P => UDP-MurNAc (M00995)
